Riboflavin metabolism - Aggregatibacter actinomycetemcomitans 624
KEGG pathway aact00740
Organism: Aggregatibacter actinomycetemcomitans 624 (Prokaryotes > Bacteria > other Gammaproteobacteria > Aggregatibacter)
Derived from the reference map by orthology, which does not show that the pathway is active here.
Class: Metabolism > Metabolism of cofactors and vitamins

Riboflavin biosynthesis, plants and bacteria, GTP => riboflavin/FMN/FAD (module M00125, complete in this genome):
1) GTP => 2,5-Diamino-6-(5-phospho-D-ribosylamino)pyrimidin-4(3H)-one. GTP + 4 H2O <=> Formate + 2,5-Diamino-6-(5-phospho-D-ribosylamino)pyrimidin-4(3H)-one + 2 Orthophosphate (R00425, EC 3.5.4.25). Catalysed by GTP cyclohydrolase II: ACT75_10190.
2) 2,5-Diamino-6-(5-phospho-D-ribosylamino)pyrimidin-4(3H)-one => 5-Amino-6-(5'-phosphoribosylamino)uracil. 2,5-Diamino-6-(5-phospho-D-ribosylamino)pyrimidin-4(3H)-one + H2O <=> 5-Amino-6-(5'-phosphoribosylamino)uracil + Ammonia (R03459, EC 3.5.4.26). Catalysed by diaminohydroxyphosphoribosylaminopyrimidine deaminase / 5-amino-6-(5-phosphoribosylamino)uracil reductase: ribD (ACT75_00945).
3) 5-Amino-6-(5'-phosphoribosylamino)uracil => 5-Amino-6-(5'-phospho-D-ribitylamino)uracil. 5-Amino-6-(5'-phospho-D-ribitylamino)uracil + NADP+ <=> 5-Amino-6-(5'-phosphoribosylamino)uracil + NADPH + H+ (R03458, EC 1.1.1.193). Catalysed by diaminohydroxyphosphoribosylaminopyrimidine deaminase / 5-amino-6-(5-phosphoribosylamino)uracil reductase: ribD.
4) 5-Amino-6-(5'-phospho-D-ribitylamino)uracil => 5-Amino-6-(1-D-ribitylamino)uracil. 5-Amino-6-(5'-phospho-D-ribitylamino)uracil + H2O <=> 5-Amino-6-(1-D-ribitylamino)uracil + Orthophosphate (R07280, EC 3.1.3.104). Catalysed by FMN hydrolase / 5-amino-6-(5-phospho-D-ribitylamino)uracil phosphatase: ACT75_06605.
5) New starting compound: D-Ribulose 5-phosphate => L-3,4-Dihydroxybutan-2-one 4-phosphate. D-Ribulose 5-phosphate <=> L-3,4-Dihydroxybutan-2-one 4-phosphate + Formate (R07281, EC 4.1.99.12). Catalysed by 3,4-dihydroxy 2-butanone 4-phosphate synthase: ribB (ACT75_07660).
6) 5-Amino-6-(1-D-ribitylamino)uracil + L-3,4-Dihydroxybutan-2-one 4-phosphate => 6,7-Dimethyl-8-(D-ribityl)lumazine. 5-Amino-6-(1-D-ribitylamino)uracil + L-3,4-Dihydroxybutan-2-one 4-phosphate <=> 6,7-Dimethyl-8-(D-ribityl)lumazine + 2 H2O + Orthophosphate (R04457, EC 2.5.1.78). Catalysed by 6,7-dimethyl-8-ribityllumazine synthase: ribH (ACT75_10970).
7) 6,7-Dimethyl-8-(D-ribityl)lumazine => Riboflavin. 2 6,7-Dimethyl-8-(D-ribityl)lumazine <=> Riboflavin + 5-Amino-6-(1-D-ribitylamino)uracil (R00066, EC 2.5.1.9). Catalysed by riboflavin synthase: ACT75_10295.
8) Riboflavin => FMN. ATP + Riboflavin <=> ADP + FMN (R00549, EC 2.7.1.26). Catalysed by riboflavin kinase / FMN adenylyltransferase: ACT75_03600.
9) FMN => FAD. ATP + FMN <=> Diphosphate + FAD (R00161, EC 2.7.7.2). Catalysed by riboflavin kinase / FMN adenylyltransferase: ACT75_03600.

Further reactions:
* FMN => Riboflavin. FMN + H2O <=> Riboflavin + Orthophosphate (R00548, EC 3.1.3.102, 3.1.3.2). Catalysed by acid phosphatase (class B): ACT75_05710; FMN hydrolase / 5-amino-6-(5-phospho-D-ribitylamino)uracil phosphatase: ACT75_06605.
* Dimethylallyl diphosphate => Dimethylallyl phosphate. Dimethylallyl diphosphate + H2O <=> Dimethylallyl phosphate + Orthophosphate (R12896, EC 3.6.1.-). Catalysed by ADP-ribose diphosphatase: nudF (ACT75_08025).

Modules complete in this genome:
* Riboflavin biosynthesis, plants and bacteria, GTP => riboflavin/FMN/FAD (M00125)
